Pentose phosphate pathway in an organism or community that the file does not name
Subsystem of lane122s000531_bin.1.o (franciscozorrilla/soil_auxo), a genome-scale metabolic model of an organism or community that the file does not name. It holds 12 reactions and 11 genes.
The model file names no subsystems; reactions are grouped by the subsystem or pathway that their identifiers have in BiGG, VMH, KEGG or MetaCyc, so a group may be only a fragment of its pathway.

- 6-Phospho-D-gluconate => 2-Dehydro-3-deoxy-D-gluconate 6-phosphate + H2O in the cytosol. 6-phosphogluconate dehydratase (EC 4.2.1.12), encoded by k141_72_flag_0_multi_179_4632_len_84175_37. Rhea 17277, 17278; KEGG R02036; MetaNetX MNXR97898.
- 2-Dehydro-3-deoxy-D-gluconate 6-phosphate => Glyceraldehyde 3-phosphate + Pyruvate in the cytosol. 2-dehydro-3-deoxy-phosphogluconate aldolase (EC 4.1.2.14, 4.1.2.55), encoded by k141_160_flag_0_multi_181_9858_len_305387_12. Rhea 17089, 17090; KEGG R05605; MetaNetX MNXR97897.
- Glyceraldehyde 3-phosphate + Sedoheptulose 7-phosphate <=> D-Erythrose 4-phosphate + D-Fructose 6-phosphate in the cytosol. Transaldolase (EC 2.2.1.2), encoded by k141_121_flag_0_multi_182_9847_len_142761_51. Rhea 17053, 17054; KEGG R01827; MetaNetX MNXR104715.
- Sedoheptulose 1,7-bisphosphate <=> Dihydroxyacetone phosphate + D-Erythrose 4-phosphate in the cytosol. Sedoheptulose 1,7-bisphosphate D-glyceraldehyde-3-phosphate-lyase (EC 4.1.2.13), no gene assigned. Rhea 30167, 30168; KEGG R01829; MetaNetX MNXR99461.
- D-Erythrose 4-phosphate + D-Xylulose 5-phosphate <=> D-Fructose 6-phosphate + Glyceraldehyde 3-phosphate in the cytosol. Transketolase (EC 2.2.1.1), encoded by k141_160_flag_0_multi_181_9858_len_305387_150. Rhea 27626, 27627; KEGG R01830; MetaNetX MNXR104869.
- Alpha-D-Ribose 5-phosphate + D-Xylulose 5-phosphate <=> Glyceraldehyde 3-phosphate + Sedoheptulose 7-phosphate in the cytosol. Transketolase (EC 2.2.1.1), encoded by k141_160_flag_0_multi_181_9858_len_305387_150. MetaNetX MNXR104868.
- ATP + Sedoheptulose 7-phosphate => ADP + H+ + Sedoheptulose 1,7-bisphosphate in the cytosol. Phosphofructokinase (s7p) (EC 2.7.1.11), encoded by k141_180_flag_0_multi_176_9869_len_322756_152. Rhea 31443, 31444; KEGG R01843; MetaNetX MNXR102510.
- D-Glucose 6-phosphate + NADP+ <=> 6-phospho-D-glucono-1,5-lactone + H+ + NADPH in the cytosol. Glucose 6-phosphate dehydrogenase (EC 1.1.1.363, 1.1.1.49), encoded by k141_72_flag_0_multi_179_4632_len_84175_39. Rhea 15841, 15842; KEGG R00835; MetaNetX MNXR99907.
- D-Glucose 6-phosphate <=> Beta D glucose 6 phosphate in the cytosol. Glucose 6 phosphate isomerase (EC 5.1.3.15, 5.3.1.9), encoded by k141_179_flag_1_multi_180_9957_len_502919_76. MetaNetX MNXR99909.
- 6-Phospho-D-gluconate + NADP+ => CO2 + NADPH + D-Ribulose 5-phosphate in the cytosol. Phosphogluconate dehydrogenase (EC 1.1.1.351, 1.1.1.44), encoded by k141_2_flag_1_multi_165_9900_len_397522_284. Rhea 10116, 10117; KEGG R01528; MetaNetX MNXR100389.
- D-Ribulose 5-phosphate <=> D-Xylulose 5-phosphate in the cytosol. Ribulose 5-phosphate 3-epimerase (EC 5.1.3.1), encoded by k141_2_flag_1_multi_165_9900_len_397522_85. Rhea 13677, 13678; KEGG R01529; MetaNetX MNXR104083.
- Alpha-D-Ribose 5-phosphate <=> D-Ribulose 5-phosphate in the cytosol. Ribose-5-phosphate isomerase (EC 5.3.1.6), encoded by k141_180_flag_0_multi_176_9869_len_322756_114 or k141_2_flag_1_multi_165_9900_len_397522_183. MetaNetX MNXR104084.